One subsystem of CA1 (SystemsBioinformatics/pub-data), a genome-scale metabolic model of an organism or community that the file does not name: 3 reactions and 2 genes.
The model file names no subsystems; reactions are grouped by the subsystem or pathway that their identifiers have in BiGG, VMH, KEGG or MetaCyc, so a group may be only a fragment of its pathway.

- 2 H+ [cytosol] + 2 Ferricytochrome c-553 [cytosol] + Menaquinol 6 [cytosol] => 4 H+ [extracellular space] + Menaquinone 6 [cytosol] + 2 Ferrocytochrome c-553 [cytosol]. BC10 new, encoded by BP2491. MetaNetX (MNX) Equation: MNXR68435
- O2 [cytosol] + 5.98 H+ [cytosol] + 4 Ferrocytochrome c-553 [cytosol] => 1.99 H2O [cytosol] + 2 H+ [extracellular space] + 0.005 Superoxide anion [cytosol] + 4 Ferricytochrome c-553 [cytosol]. CYOO HP, encoded by BP2491. MetaNetX (MNX) Equation: MNXR68606
- 3 H+ [cytosol] + Nicotinamide adenine dinucleotide phosphate - reduced [cytosol] + Menaquinone 6 [cytosol] => Nicotinamide adenine dinucleotide phosphate [cytosol] + 2 H+ [extracellular space] + Menaquinol 6 [cytosol]. NDH 1, encoded by BP0851. MetaNetX (MNX) Equation: MNXR69524

Subsystem: Respiratory chain